akk_GCF_026072915.1 (Zhangjyfree/fast-mic-manuscript): pentose phosphate pathway (partial)
Organism: an organism or community that the file does not name
11 reactions and 1 gene.

1. D-Ribulose-5-phosphate 3-epimerase (rxn01116_c0), EC 5.1.3.1
   D-Ribulose5-phosphate <=> D-Xylulose5-phosphate  (cytosol)

2. D-Fructose 6-phosphate:D-glyceraldehyde-3-phosphate glycolaldehyde transferase (rxn00785_c0), EC 2.2.1.1
   D-fructose-6-phosphate + Glyceraldehyde3-phosphate <=> D-Xylulose5-phosphate + D-Erythrose4-phosphate  (cytosol)
   Genes: NZ_AP025943_1_1334

3. Sedoheptulose-7-phosphate:D-glyceraldehyde-3-phosphate glycolaldehyde transferase (rxn01200_c0), EC 2.2.1.1
   Glyceraldehyde3-phosphate + Sedoheptulose7-phosphate <=> ribose-5-phosphate + D-Xylulose5-phosphate  (cytosol)
   Genes: NZ_AP025943_1_1334

4. sedoheptulose-7-phosphate:D-glyceraldehyde-3-phosphate glycolaldehydetransferase (rxn04443_c0), EC 2.2.1.1
   ribose-5-phosphate + Aminofructose 6-phosphate <=> Sedoheptulose7-phosphate + Iminoerythrose 4-phosphate  (cytosol)
   Genes: NZ_AP025943_1_1334

5. D-Sedoheptulose-7-phosphate:thiamin diphosphate glycolaldehydetransferase (rxn04678_c0), EC 2.2.1.1
   TPP + Sedoheptulose7-phosphate <=> ribose-5-phosphate + 2-(1,2-Dihydroxyethyl)-TPP  (cytosol)
   Genes: NZ_AP025943_1_1334

6. D-xylulose-5-phosphate:thiamin diphosphate glycolaldehydetransferase (rxn04676_c0), EC 2.2.1.1
   TPP + D-Xylulose5-phosphate <=> Glyceraldehyde3-phosphate + 2-(1,2-Dihydroxyethyl)-TPP  (cytosol)
   Genes: NZ_AP025943_1_1334

7. Sedoheptulose-7-phosphate:D-glyceraldehyde-3-phosphate glycolaldehyde transferase (rxn15228_c0), EC 2.2.1.1
   Glyceraldehyde3-phosphate + Sedoheptulose7-phosphate <=> D-Xylulose5-phosphate + alpha-D-Ribose 5-phosphate  (cytosol)
   Genes: NZ_AP025943_1_1334

8. beta-D-Fructose 6-phosphate:D-glyceraldehyde-3-phosphate glycolaldehyde transferase (rxn15271_c0), EC 2.2.1.1
   Glyceraldehyde3-phosphate + 6-O-phosphonato-beta-D-fructofuranose <=> D-Xylulose5-phosphate + D-Erythrose4-phosphate  (cytosol)
   Genes: NZ_AP025943_1_1334

9. sedoheptulose-7-phosphate:D-glyceraldehyde-3-phosphate glycolaldehydetransferase (rxn15630_c0), EC 2.2.1.1
   Aminofructose 6-phosphate + alpha-D-Ribose 5-phosphate <=> Sedoheptulose7-phosphate + Iminoerythrose 4-phosphate  (cytosol)
   Genes: NZ_AP025943_1_1334

10. D-Sedoheptulose-7-phosphate:thiamin diphosphate glycolaldehydetransferase (rxn15640_c0), EC 2.2.1.1
   TPP + Sedoheptulose7-phosphate <=> 2-(1,2-Dihydroxyethyl)-TPP + alpha-D-Ribose 5-phosphate  (cytosol)
   Genes: NZ_AP025943_1_1334

11. Ribulose Phosphate 3 Epimerase (rxn33862_c0), EC 5.1.3.1
   L-ribulose-5-phosphate <=> L-Xylulose 5-phosphate  (cytosol)